One subsystem of AGORA 1.03 Klebsiella oxytoca KCTC 1686, a genome-scale metabolic model of Klebsiella oxytoca KCTC 1686: 191 reactions and 36 genes (part 2 of 2).

reaction | equation | compartment | EC | gene rule | PMID
anteisoheptadecanoyl-glycerol-3-phosphate O-acyltransferase | fa12coa,Anteiso-C17:0 CoA Anteisoheptadecanoyl-CoA + Glycerol 3-phosphate → 1-anteisoheptadecanoyl-sn-glycerol 3-phosphate (14-methyl-hexadecanoyl, anteiso-C17) + CoA | cytosol | - | g.23273.CDS.1071 or (g.23273.CDS.625 and g.23273.CDS.3436) | -
anteisoheptadecanoyl-1-acylglycerol-3-phosphate O-acyltransferase | 1-anteisoheptadecanoyl-sn-glycerol 3-phosphate (14-methyl-hexadecanoyl, anteiso-C17) + fa12coa,Anteiso-C17:0 CoA Anteisoheptadecanoyl-CoA → CoA + 1,2-dianteisoheptadecanoyl-sn-glycerol 3-phosphate (14-methyl-hexadecanoyl, anteiso-C17) | cytosol | - | g.23273.CDS.263 | -
anteisoheptadecanoyl-phosphatidate cytidylyltransferase | CTP + H+ + 1,2-dianteisoheptadecanoyl-sn-glycerol 3-phosphate (14-methyl-hexadecanoyl, anteiso-C17) → CDP-1,2-dianteisoheptadecanoylglycerol (14-methyl-hexadecanoyl, anteiso-C17) + Diphosphate | cytosol | - | g.23273.CDS.2090 | -
anteisoheptadecanoyl-CDPdiacylglycerolsn-glycerol-3-phosphate 3-phosphatidyltransferase | CDP-1,2-dianteisoheptadecanoylglycerol (14-methyl-hexadecanoyl, anteiso-C17) + Glycerol 3-phosphate → CMP + H+ + Phosphatidylglycerophosphate (14-methyl-hexadecanoyl, anteiso-C17) | cytosol | - | g.23273.CDS.4685 | -
anteisoheptadecanoyl-Phosphatidylglycerophosphate phosphohydrolase | H2O + Phosphatidylglycerophosphate (14-methyl-hexadecanoyl, anteiso-C17) → Phosphatidylglycerol (14-methyl-hexadecanoyl, anteiso-C17) + phosphate | cytosol | - | g.23273.CDS.2860 or g.23273.CDS.3854 | -
anteisoheptadecanoyl-CDPdiacylglycerol-serine O-phosphatidyltransferase | CDP-1,2-dianteisoheptadecanoylglycerol (14-methyl-hexadecanoyl, anteiso-C17) + L-serine → CMP + H+ + Phosphatidylserine (14-methyl-hexadecanoyl, anteiso-C17) | cytosol | - | g.23273.CDS.5262 | -
anteisoheptadecanoyl-phosphatidylserine decarboxylase | H+ + Phosphatidylserine (14-methyl-hexadecanoyl, anteiso-C17) → CO2 + Phosphatidylethanolamine (14-methyl-hexadecanoyl, anteiso-C17) | cytosol | - | g.23273.CDS.1172 | -
isotetradecanoyl-glycerol-3-phosphate O-acyltransferase | Glycerol 3-phosphate + H+ + fa1coa,Iso-C14:0 CoA Isotetradecanoyl-CoA → 1-isotetradecanoyl-sn-glycerol 3-phosphate (12-methyl-tridecanoyl, iso-C14) + CoA | cytosol | - | g.23273.CDS.1071 or (g.23273.CDS.3436 and g.23273.CDS.625) | -
isotetradecanoyl-1-acylglycerol-3-phosphate O-acyltransferase | 1-isotetradecanoyl-sn-glycerol 3-phosphate (12-methyl-tridecanoyl, iso-C14) + fa1coa,Iso-C14:0 CoA Isotetradecanoyl-CoA → CoA + H+ + 1,2-diisotetradecanoyl-sn-glycerol 3-phosphate (12-methyl-tridecanoyl, iso-C14) | cytosol | - | g.23273.CDS.263 | -
isotetradecanoyl-phosphatidate cytidylyltransferase | CTP + H+ + 1,2-diisotetradecanoyl-sn-glycerol 3-phosphate (12-methyl-tridecanoyl, iso-C14) → CDP-1,2-diisotetradecanoylglycerol (12-methyl-tridecanoyl, iso-C14) + Diphosphate | cytosol | - | g.23273.CDS.2090 | -
isotetradecanoyl-CDPdiacylglycerolsn-glycerol-3-phosphate 3-phosphatidyltransferase | CDP-1,2-diisotetradecanoylglycerol (12-methyl-tridecanoyl, iso-C14) + Glycerol 3-phosphate → CMP + H+ + Phosphatidylglycerophosphate (12-methyltridecanoyl, iso-C14) | cytosol | - | g.23273.CDS.4685 | -
isotetradecanoyl-Phosphatidylglycerophosphate phosphohydrolase | H2O + Phosphatidylglycerophosphate (12-methyltridecanoyl, iso-C14) → Phosphatidylglycerol (12-methyltridecanoyl, iso-C14) + phosphate | cytosol | - | g.23273.CDS.2860 or g.23273.CDS.3854 | -
isotetradecanoyl-CDPdiacylglycerol-serine O-phosphatidyltransferase | CDP-1,2-diisotetradecanoylglycerol (12-methyl-tridecanoyl, iso-C14) + L-serine → CMP + H+ + Phosphatidylserine (12-methyl-tridecanoyl, iso-C14) | cytosol | - | g.23273.CDS.5262 | -
isotetradecanoyl-phosphatidylserine decarboxylase | H+ + Phosphatidylserine (12-methyl-tridecanoyl, iso-C14) → CO2 + Phosphatidylethanolamine (12-methyl-tridecanoyl, iso-C14) | cytosol | - | g.23273.CDS.1172 | -
isopentadecanoyl-glycerol-3-phosphate O-acyltransferase | Glycerol 3-phosphate + H+ + fa3coa,Iso-C15:0 CoA Isopentadecanoyl-CoA → 1-isopentadecanoyl-sn-glycerol 3-phosphate (13-methyl-tetradecanoyl, iso-C15) + CoA | cytosol | - | g.23273.CDS.1071 or (g.23273.CDS.3436 and g.23273.CDS.625) | -
isopentadecanoyl-1-acylglycerol-3-phosphate O-acyltransferase | 1-isopentadecanoyl-sn-glycerol 3-phosphate (13-methyl-tetradecanoyl, iso-C15) + fa3coa,Iso-C15:0 CoA Isopentadecanoyl-CoA → CoA + H+ + 1,2-diisopentadecanoyl-sn-glycerol 3-phosphate (13-methyl-tetradecanoyl, iso-C15) | cytosol | - | g.23273.CDS.263 | -
isopentadecanoyl-phosphatidate cytidylyltransferase | CTP + H+ + 1,2-diisopentadecanoyl-sn-glycerol 3-phosphate (13-methyl-tetradecanoyl, iso-C15) → CDP-1,2-diisopentadecanoylglycerol (13-methyl-tetradecanoyl, iso-C15) + Diphosphate | cytosol | - | g.23273.CDS.2090 | -
isopentadecanoyl-CDPdiacylglycerolsn-glycerol-3-phosphate 3-phosphatidyltransferase | CDP-1,2-diisopentadecanoylglycerol (13-methyl-tetradecanoyl, iso-C15) + Glycerol 3-phosphate → CMP + H+ + Phosphatidylglycerophosphate (13-methyltetradecanoyl, iso-C15) | cytosol | - | g.23273.CDS.4685 | -
isopentadecanoyl-Phosphatidylglycerophosphate phosphohydrolase | H2O + Phosphatidylglycerophosphate (13-methyltetradecanoyl, iso-C15) → Phosphatidylglycerol (13-methyltetradecanoyl, iso-C15) + phosphate | cytosol | - | g.23273.CDS.2860 or g.23273.CDS.3854 | -
isopentadecanoyl-CDPdiacylglycerol-serine O-phosphatidyltransferase | CDP-1,2-diisopentadecanoylglycerol (13-methyl-tetradecanoyl, iso-C15) + L-serine → CMP + H+ + Phosphatidylserine (13-methyl-tetradecanoyl, iso-C15) | cytosol | - | g.23273.CDS.5262 | -
isopentadecanoyl-phosphatidylserine decarboxylase | H+ + Phosphatidylserine (13-methyl-tetradecanoyl, iso-C15) → CO2 + Phosphatidylethanolamine (13-methyl-tetradecanoyl, iso-C15) | cytosol | - | g.23273.CDS.1172 | -
isohexadecanoyl-glycerol-3-phosphate O-acyltransferase | Glycerol 3-phosphate + H+ + fa6coa,Iso-C16:0 CoA Isohexadecanoyl-CoA → 1-isohexadecanoyl-sn-glycerol 3-phosphate (14-methyl-pentadecanoyl, iso-C16) + CoA | cytosol | - | g.23273.CDS.1071 or (g.23273.CDS.625 and g.23273.CDS.3436) | -
isohexadecanoyl-1-acylglycerol-3-phosphate O-acyltransferase | 1-isohexadecanoyl-sn-glycerol 3-phosphate (14-methyl-pentadecanoyl, iso-C16) + fa6coa,Iso-C16:0 CoA Isohexadecanoyl-CoA → CoA + H+ + 1,2-diisohexadecanoyl-sn-glycerol 3-phosphate (14-methyl-pentadecanoyl, iso-C16) | cytosol | - | g.23273.CDS.263 | -
isohexadecanoyl-phosphatidate cytidylyltransferase | CTP + H+ + 1,2-diisohexadecanoyl-sn-glycerol 3-phosphate (14-methyl-pentadecanoyl, iso-C16) → CDP-1,2-diisohexadecanoylglycerol (14-methyl-pentadecanoyl, iso-C16) + Diphosphate | cytosol | - | g.23273.CDS.2090 | -
isohexadecanoyl-CDPdiacylglycerolsn-glycerol-3-phosphate 3-phosphatidyltransferase | CDP-1,2-diisohexadecanoylglycerol (14-methyl-pentadecanoyl, iso-C16) + Glycerol 3-phosphate → CMP + H+ + Phosphatidylglycerophosphate (14-methylpentadecanoyl, iso-C16) | cytosol | - | g.23273.CDS.4685 | -
isohexadecanoyl-Phosphatidylglycerophosphate phosphohydrolase | H2O + Phosphatidylglycerophosphate (14-methylpentadecanoyl, iso-C16) → Phosphatidylglycerol (14-methylpentadecanoyl, iso-C16) + phosphate | cytosol | - | g.23273.CDS.2860 or g.23273.CDS.3854 | -
isohexadecanoyl-CDPdiacylglycerol-serine O-phosphatidyltransferase | CDP-1,2-diisohexadecanoylglycerol (14-methyl-pentadecanoyl, iso-C16) + L-serine → CMP + H+ + Phosphatidylserine (14-methyl-pentadecanoyl, iso-C16) | cytosol | - | g.23273.CDS.5262 | -
isohexadecanoyl-phosphatidylserine decarboxylase | H+ + Phosphatidylserine (14-methyl-pentadecanoyl, iso-C16) → CO2 + Phosphatidylethanolamine (14-methyl-pentadecanoyl, iso-C16) | cytosol | - | g.23273.CDS.1172 | -
isoheptadecanoyl-glycerol-3-phosphate O-acyltransferase | Glycerol 3-phosphate + fa11coa, Iso-C17:0 CoA Isoheptadecanoyl-CoA → 1-isoheptadecanoyl-sn-glycerol 3-phosphate (15-methyl-hexadecanoyl, iso-C17) + CoA | cytosol | - | g.23273.CDS.1071 or (g.23273.CDS.625 and g.23273.CDS.3436) | -
isoheptadecanoyl-1-acylglycerol-3-phosphate O-acyltransferase | 1-isoheptadecanoyl-sn-glycerol 3-phosphate (15-methyl-hexadecanoyl, iso-C17) + fa11coa, Iso-C17:0 CoA Isoheptadecanoyl-CoA → CoA + 1,2-diisoheptadecanoyl-sn-glycerol 3-phosphate (15-methyl-hexadecanoyl, iso-C17) | cytosol | - | g.23273.CDS.263 | -
isoheptadecanoyl-phosphatidate cytidylyltransferase | CTP + H+ + 1,2-diisoheptadecanoyl-sn-glycerol 3-phosphate (15-methyl-hexadecanoyl, iso-C17) → CDP-1,2-diisoheptadecanoylglycerol (15-methyl-hexadecanoyl, iso-C17) + Diphosphate | cytosol | - | g.23273.CDS.2090 | -
isoheptadecanoyl-CDPdiacylglycerolsn-glycerol-3-phosphate 3-phosphatidyltransferase | CDP-1,2-diisoheptadecanoylglycerol (15-methyl-hexadecanoyl, iso-C17) + Glycerol 3-phosphate → CMP + H+ + Phosphatidylglycerophosphate (15-methyl-hexadecanoyl, iso-C17) | cytosol | - | g.23273.CDS.4685 | -
isoheptadecanoyl-Phosphatidylglycerophosphate phosphohydrolase | H2O + Phosphatidylglycerophosphate (15-methyl-hexadecanoyl, iso-C17) → Phosphatidylglycerol (15-methyl-hexadecanoyl, iso-C17) + phosphate | cytosol | - | g.23273.CDS.2860 or g.23273.CDS.3854 | -
isoheptadecanoyl-CDPdiacylglycerol-serine O-phosphatidyltransferase | CDP-1,2-diisoheptadecanoylglycerol (15-methyl-hexadecanoyl, iso-C17) + L-serine → CMP + H+ + Phosphatidylserine (15-methyl-hexadecanoyl, iso-C17) | cytosol | - | g.23273.CDS.5262 | -
isoheptadecanoyl-phosphatidylserine decarboxylase | H+ + Phosphatidylserine (15-methyl-hexadecanoyl, iso-C17) → CO2 + Phosphatidylethanolamine (15-methyl-hexadecanoyl, iso-C17) | cytosol | - | g.23273.CDS.1172 | -
glycerol-3-phosphate dehydrogenase (ubiquinone-8) | Glycerol 3-phosphate + Ubiquinone-8 → Dihydroxyacetone phosphate + Ubiquinol-8 | cytosol | - | g.23273.CDS.150 or (g.23273.CDS.5150 and g.23273.CDS.5471) | -
glycerol-3-phosphate dehydrogenase (menaquinone-8) | Glycerol 3-phosphate + Menaquinone 8 → Dihydroxyacetone phosphate + Menaquinol 8 | cytosol | - | g.23273.CDS.150 or (g.23273.CDS.5471 and g.23273.CDS.5150) | -
glycerol-3-phosphate dehydrogenase (demethylmenaquinone-8) | 2-Demethylmenaquinone 8 + Glycerol 3-phosphate → 2-Demethylmenaquinol 8 + Dihydroxyacetone phosphate | cytosol | 1.1.99.5 | g.23273.CDS.150 or (g.23273.CDS.5150 and g.23273.CDS.5471) | -
glycerol 3 phosphate dehydrogenase FAD irreversible | FAD + Glycerol 3-phosphate → Dihydroxyacetone phosphate + FADH2 | cytosol | - | g.23273.CDS.5471 or g.23273.CDS.150 or g.23273.CDS.5150 | -
Phosphatidylserine syntase (n-C14:0) | CDP-1,2-ditetradecanoylglycerol + L-serine → CMP + H+ + phosphatidylserine (ditetradecanoyl, n-C14:0) | cytosol | - | g.23273.CDS.5262 | -
Phosphatidylserine decarboxylase (n-C14:0) | H+ + phosphatidylserine (ditetradecanoyl, n-C14:0) → CO2 + phosphatidylethanolamine (ditetradecanoyl, n-C14:0) | cytosol | - | g.23273.CDS.1172 | -
diacylglycerol kinase (n-C12:0) | 1,2-Diacyl-sn-glycerol (didodecanoyl, n-C12:0) + ATP → ADP + H+ + 1,2-didodecanoyl-sn-glycerol 3-phosphate | cytosol | - | g.23273.CDS.1529 | -
diacylglycerol kinase (n-C14:0) | 1,2-Diacyl-sn-glycerol (ditetradecanoyl, n-C14:0) + ATP → ADP + H+ + 1,2-ditetradecanoyl-sn-glycerol 3-phosphate | cytosol | - | g.23273.CDS.1529 | -
diacylglycerol kinase (n-C14:1) | 1,2-Diacyl-sn-glycerol (ditetradec-7-enoyl, n-C14:1) + ATP → ADP + H+ + 1,2-ditetradec-7-enoyl-sn-glycerol 3-phosphate | cytosol | - | g.23273.CDS.1529 | -
diacylglycerol kinase (n-C16:0) | 1,2-Diacyl-sn-glycerol (dihexadecanoyl, n-C16:0) + ATP → ADP + H+ + 1,2-dihexadecanoyl-sn-glycerol 3-phosphate | cytosol | 2.7.1.107 | g.23273.CDS.1529 | -
diacylglycerol kinase (n-C16:1) | 1,2-Diacyl-sn-glycerol (dihexadec-9-enoyl, n-C16:1) + ATP → ADP + H+ + 1,2-dihexadec-9-enoyl-sn-glycerol 3-phosphate | cytosol | - | g.23273.CDS.1529 | -
diacylglycerol kinase (n-C18:0) | 1,2-Diacyl-sn-glycerol (dioctadecanoyl, n-C18:0) + ATP → ADP + H+ + 1,2-dioctadecanoyl-sn-glycerol 3-phosphate | cytosol | - | g.23273.CDS.1529 | -
diacylglycerol kinase (n-C18:1) | 1,2-Diacyl-sn-glycerol (dioctadec-11-enoyl, n-C18:1) + ATP → ADP + H+ + 1,2-dioctadec-11-enoyl-sn-glycerol 3-phosphate | cytosol | - | g.23273.CDS.1529 | -
Glycerophosphodiester Phosphodiesterase (Glycerophosphocholine) | sn-Glycero-3-phosphocholine + H2O → Choline + Glycerol 3-phosphate + H+ | cytosol | 3.1.4.2, 3.1.4.46 | (g.23273.CDS.2466 or g.23273.CDS.231) or g.23273.CDS.5176 | -
anteisoheptadecanoyl-Diacylglycerol kinase | 1,2-Dianteisoheptadecanoyl-sn-glycerol + ATP → ADP + H+ + 1,2-dianteisoheptadecanoyl-sn-glycerol 3-phosphate (14-methyl-hexadecanoyl, anteiso-C17) | cytosol | - | g.23273.CDS.1529 | -
anteisopentadecanoyl-Diacylglycerol kinase | 1,2-Dianteisopentadecanoyl-sn-glycerol + ATP → ADP + H+ + 1,2-dianteisopentadecanoyl-sn-glycerol 3-phosphate (12-methyl-tetradecanoyl, anteiso-C15) | cytosol | - | g.23273.CDS.1529 | -
isoheptadecanoyl-Diacylglycerol kinase | 1,2-Diisoheptadecanoyl-sn-glycerol + ATP → ADP + H+ + 1,2-diisoheptadecanoyl-sn-glycerol 3-phosphate (15-methyl-hexadecanoyl, iso-C17) | cytosol | - | g.23273.CDS.1529 | -
isohexadecanoyl-Diacylglycerol kinase | 1,2-Diisohexadecanoyl-sn-glycerol + ATP → ADP + H+ + 1,2-diisohexadecanoyl-sn-glycerol 3-phosphate (14-methyl-pentadecanoyl, iso-C16) | cytosol | - | g.23273.CDS.1529 | -
isopentadecanoyl-Diacylglycerol kinase | 1,2-Diisopentadecanoyl-sn-glycerol + ATP → ADP + H+ + 1,2-diisopentadecanoyl-sn-glycerol 3-phosphate (13-methyl-tetradecanoyl, iso-C15) | cytosol | - | g.23273.CDS.1529 | -
isotetradecanoyl-Diacylglycerol kinase | 1,2-Diisotetradecanoyl-sn-glycerol + ATP → ADP + H+ + 1,2-diisotetradecanoyl-sn-glycerol 3-phosphate (12-methyl-tridecanoyl, iso-C14) | cytosol | - | g.23273.CDS.1529 | -
Lysophospholipase L1 (2-acylglycerophosphoethanolamine, n-C12:0) | 1-Acyl-sn-glycero-3-phosphoethanolamine (n-C12:0) + H2O → laurate + sn-Glycero-3-phosphoethanolamine + H+ | cytosol | - | g.23273.CDS.1995 | -
Glycerophosphodiester phosphodiesterase (Glycerophosphoethanolamine) | sn-Glycero-3-phosphoethanolamine + H2O → Ethanolamine + Glycerol 3-phosphate + H+ | cytosol | 3.1.4.2, 3.1.4.46 | (g.23273.CDS.2466 or g.23273.CDS.231) or g.23273.CDS.5176 | -
Lysophospholipase L1 (2-acylglycerophosphoethanolamine, n-C14:0) | 1-Acyl-sn-glycero-3-phosphoethanolamine (n-C14:0) + H2O → sn-Glycero-3-phosphoethanolamine + H+ + tetradecanoate (n-C14:0) | cytosol | - | g.23273.CDS.1995 | -
Lysophospholipase L1 (2-acylglycerophosphoethanolamine, n-C14:1) | 1-Acyl-sn-glycero-3-phosphoethanolamine (n-C14:1) + H2O → sn-Glycero-3-phosphoethanolamine + H+ + tetradecenoate (n-C14:1) | cytosol | - | g.23273.CDS.1995 | -
Lysophospholipase L1 (2-acylglycerophosphoethanolamine, n-C16:0) | 1-Acyl-sn-glycero-3-phosphoethanolamine (n-C16:0) + H2O → sn-Glycero-3-phosphoethanolamine + H+ + Hexadecanoate (n-C16:0) | cytosol | - | g.23273.CDS.1995 | -
Lysophospholipase L1 (2-acylglycerophosphoethanolamine, n-C16:1) | 1-Acyl-sn-glycero-3-phosphoethanolamine (n-C16:1) + H2O → sn-Glycero-3-phosphoethanolamine + H+ + Hexadecenoate (n-C16:1) | cytosol | - | g.23273.CDS.1995 | -
Lysophospholipase L1 (2-acylglycerophosphoethanolamine, n-C18:0) | 1-Acyl-sn-glycero-3-phosphoethanolamine (n-C18:0) + H2O → sn-Glycero-3-phosphoethanolamine + H+ + octadecanoate (n-C18:0) | cytosol | - | g.23273.CDS.1995 | -
Lysophospholipase L1 (2-acylglycerophosphoethanolamine, n-C18:1) | 1-Acyl-sn-glycero-3-phosphoethanolamine (n-C18:1) + H2O → sn-Glycero-3-phosphoethanolamine + H+ + octadecenoate (n-C18:1) | cytosol | - | g.23273.CDS.1995 | -
Lysophospholipase L1 (2-acylglycerophosphoglycerol, n-C12:0) | 1-Acyl-sn-glycero-3-phosphoglycerol (n-C12:0) + H2O → laurate + Glycerophosphoglycerol + H+ | cytosol | - | g.23273.CDS.1995 | -
Glycerophosphodiester phosphodiesterase (Glycerophosphoglycerol) | Glycerophosphoglycerol + H2O → Glycerol 3-phosphate + Glycerol + H+ | cytosol | 3.1.4.46 | (g.23273.CDS.231 or g.23273.CDS.2466) or g.23273.CDS.5176 | -
Lysophospholipase L1 (2-acylglycerophosphoglycerol, n-C14:0) | 1-Acyl-sn-glycero-3-phosphoglycerol (n-C14:0) + H2O → Glycerophosphoglycerol + H+ + tetradecanoate (n-C14:0) | cytosol | - | g.23273.CDS.1995 | -
Lysophospholipase L1 (2-acylglycerophosphoglycerol, n-C14:1) | 1-Acyl-sn-glycero-3-phosphoglycerol (n-C14:1) + H2O → Glycerophosphoglycerol + H+ + tetradecenoate (n-C14:1) | cytosol | - | g.23273.CDS.1995 | -
Lysophospholipase L1 (2-acylglycerophosphoglycerol, n-C16:0) | 1-Acyl-sn-glycero-3-phosphoglycerol (n-C16:0) + H2O → Glycerophosphoglycerol + H+ + Hexadecanoate (n-C16:0) | cytosol | - | g.23273.CDS.1995 | -
Lysophospholipase L1 (2-acylglycerophosphoglycerol, n-C16:1) | 1-Acyl-sn-glycero-3-phosphoglycerol (n-C16:1) + H2O → Glycerophosphoglycerol + H+ + Hexadecenoate (n-C16:1) | cytosol | - | g.23273.CDS.1995 | -
Lysophospholipase L1 (2-acylglycerophosphoglycerol, n-C18:0) | 1-Acyl-sn-glycero-3-phosphoglycerol (n-C18:0) + H2O → Glycerophosphoglycerol + H+ + octadecanoate (n-C18:0) | cytosol | - | g.23273.CDS.1995 | -
Lysophospholipase L1 (2-acylglycerophosphoglycerol, n-C18:1) | 1-Acyl-sn-glycero-3-phosphoglycerol (n-C18:1) + H2O → Glycerophosphoglycerol + H+ + octadecenoate (n-C18:1) | cytosol | - | g.23273.CDS.1995 | -
Lysophospholipase L2 (2-acylglycerophosphotidate, n-C12:0) | 2-dodecanoyl-sn-glycerol 3-phosphate + H2O → laurate + Glycerol 3-phosphate + 2 H+ | cytosol | 3.1.1.5 | g.23273.CDS.1995 | -
Lysophospholipase L2 (2-acylglycerophosphotidate, n-C14:0) | 2-tetradecanoyl-sn-glycerol 3-phosphate + H2O → Glycerol 3-phosphate + 2 H+ + tetradecanoate (n-C14:0) | cytosol | 3.1.1.5 | g.23273.CDS.1995 | -
Lysophospholipase L2 (2-acylglycerophosphotidate, n-C14:1) | 2-tetradec-7-enoyl-sn-glycerol 3-phosphate + H2O → Glycerol 3-phosphate + 2 H+ + tetradecenoate (n-C14:1) | cytosol | 3.1.1.5 | g.23273.CDS.1995 | -
Lysophospholipase L2 (2-acylglycerophosphotidate, n-C16:0) | 2-hexadecanoyl-sn-glycerol 3-phosphate + H2O → Glycerol 3-phosphate + 2 H+ + Hexadecanoate (n-C16:0) | cytosol | 3.1.1.5 | g.23273.CDS.1995 | -
Lysophospholipase L2 (2-acylglycerophosphotidate, n-C16:1) | 2-hexadec-9-enoyl-sn-glycerol 3-phosphate + H2O → Glycerol 3-phosphate + 2 H+ + Hexadecenoate (n-C16:1) | cytosol | - | g.23273.CDS.1995 | -
Lysophospholipase L2 (2-acylglycerophosphotidate, n-C18:0) | 2-octadecanoyl-sn-glycerol 3-phosphate + H2O → Glycerol 3-phosphate + 2 H+ + octadecanoate (n-C18:0) | cytosol | 3.1.1.5 | g.23273.CDS.1995 | -
Lysophospholipase L2 (2-acylglycerophosphotidate, n-C18:1) | 2-octadec-11-enoyl-sn-glycerol 3-phosphate + H2O → Glycerol 3-phosphate + 2 H+ + octadecenoate (n-C18:1) | cytosol | - | g.23273.CDS.1995 | -
Lysophospholipase L2 (2-acylglycerophosphoethanolamine, n-C12:0) | 2-Acyl-sn-glycero-3-phosphoethanolamine (n-C12:0) + H2O → laurate + sn-Glycero-3-phosphoethanolamine + H+ | cytosol | - | g.23273.CDS.1995 | -
Lysophospholipase L2 (2-acylglycerophosphoethanolamine, n-C14:0) | 2-Acyl-sn-glycero-3-phosphoethanolamine (n-C14:0) + H2O → sn-Glycero-3-phosphoethanolamine + H+ + tetradecanoate (n-C14:0) | cytosol | - | g.23273.CDS.1995 | -
Lysophospholipase L2 (2-acylglycerophosphoethanolamine, n-C14:1) | 2-Acyl-sn-glycero-3-phosphoethanolamine (n-C14:1) + H2O → sn-Glycero-3-phosphoethanolamine + H+ + tetradecenoate (n-C14:1) | cytosol | - | g.23273.CDS.1995 | -
Lysophospholipase L2 (2-acylglycerophosphoethanolamine, n-C16:0) | 2-Acyl-sn-glycero-3-phosphoethanolamine (n-C16:0) + H2O → sn-Glycero-3-phosphoethanolamine + H+ + Hexadecanoate (n-C16:0) | cytosol | 3.1.1.5 | g.23273.CDS.1995 | -
Lysophospholipase L2 (2-acylglycerophosphoethanolamine, n-C16:1) | 2-Acyl-sn-glycero-3-phosphoethanolamine (n-C16:1) + H2O → sn-Glycero-3-phosphoethanolamine + H+ + Hexadecenoate (n-C16:1) | cytosol | - | g.23273.CDS.1995 | -
Lysophospholipase L2 (2-acylglycerophosphoethanolamine, n-C18:0) | 2-Acyl-sn-glycero-3-phosphoethanolamine (n-C18:0) + H2O → sn-Glycero-3-phosphoethanolamine + H+ + octadecanoate (n-C18:0) | cytosol | 3.1.1.5 | g.23273.CDS.1995 | -
Lysophospholipase L2 (2-acylglycerophosphoethanolamine, n-C18:1) | 2-Acyl-sn-glycero-3-phosphoethanolamine (n-C18:1) + H2O → sn-Glycero-3-phosphoethanolamine + H+ + octadecenoate (n-C18:1) | cytosol | - | g.23273.CDS.1995 | -
Lysophospholipase L2 (2-acylglycerophosphoglycerol, n-C12:0) | 2-Acyl-sn-glycero-3-phosphoglycerol (n-C12:0) + H2O → laurate + Glycerophosphoglycerol + H+ | cytosol | - | g.23273.CDS.1995 | -
Lysophospholipase L2 (2-acylglycerophosphoglycerol, n-C14:0) | 2-Acyl-sn-glycero-3-phosphoglycerol (n-C14:0) + H2O → Glycerophosphoglycerol + H+ + tetradecanoate (n-C14:0) | cytosol | - | g.23273.CDS.1995 | -
Lysophospholipase L2 (2-acylglycerophosphoglycerol, n-C14:1) | 2-Acyl-sn-glycero-3-phosphoglycerol (n-C14:1) + H2O → Glycerophosphoglycerol + H+ + tetradecenoate (n-C14:1) | cytosol | - | g.23273.CDS.1995 | -
Lysophospholipase L2 (2-acylglycerophosphoglycerol, n-C16:0) | 2-Acyl-sn-glycero-3-phosphoglycerol (n-C16:0) + H2O → Glycerophosphoglycerol + H+ + Hexadecanoate (n-C16:0) | cytosol | - | g.23273.CDS.1995 | -
Lysophospholipase L2 (2-acylglycerophosphoglycerol, n-C16:1) | 2-Acyl-sn-glycero-3-phosphoglycerol (n-C16:1) + H2O → Glycerophosphoglycerol + H+ + Hexadecenoate (n-C16:1) | cytosol | - | g.23273.CDS.1995 | -
Lysophospholipase L2 (2-acylglycerophosphoglycerol, n-C18:0) | 2-Acyl-sn-glycero-3-phosphoglycerol (n-C18:0) + H2O → Glycerophosphoglycerol + H+ + octadecanoate (n-C18:0) | cytosol | - | g.23273.CDS.1995 | -
Lysophospholipase L2 (2-acylglycerophosphoglycerol, n-C18:1) | 2-Acyl-sn-glycero-3-phosphoglycerol (n-C18:1) + H2O → Glycerophosphoglycerol + H+ + octadecenoate (n-C18:1) | cytosol | - | g.23273.CDS.1995 | -
Phosphoethanolamine Cytidyltransferase | CTP + O-phosphonatoethanaminium(1-) + H+ → CDP-ethanolamine(1-) + Diphosphate | cytosol | 2.7.7.14 | g.23273.CDS.2507 | -

Subsystem: Glycerophospholipid metabolism